# Phospholipid Biosynthesis CL(16:0/16:0/16:0/16:0) (SMP0002024, PW002010)

Organism: Escherichia coli
Category: Metabolite Pathway / Metabolic

## Description
Phospholipids are membrane components in E. coli. The major phospholipids of E. coli are phosphatidylethanolamine, phosphatidylglycerol, and cardiolipin. All phospholipids contain sn-glycerol-3-phosphate esterified with fatty acids at the sn-1 and sn-2 positions. The reaction starts from a glycerone phosphate (dihydroxyacetone phosphate) produced in glycolysis. The glycerone phosphate is transformed into an sn-glycerol 3-phosphate (glycerol 3 phosphate) by NADPH-driven glycerol-3-phosphate dehydrogenase. sn-Glycerol 3-phosphate is transformed to a 1-acyl-sn-glycerol 3-phosphate (lysophosphatidic acid). This can be achieved by an sn-glycerol-3-phosphate acyltransferase that interacts either with a long-chain acyl-CoA or with an acyl-[acp]. The 1-acyl-sn-glycerol 3-phosphate is transformed into a 1,2-diacyl-sn-glycerol 3-phosphate (phosphatidic acid) through a 1-acylglycerol-3-phosphate O-acyltransferase. This compound is then converted into a CPD-diacylglycerol through a CTP phosphatidate cytididyltransferase. CPD-diacylglycerol can be transformed either into an L-1-phosphatidylserine or an L-1-phosphatidylglycerol-phosphate through a phosphatidylserine synthase or a phosphatidylglycerophosphate synthase, respectively. The L-1-phosphatidylserine transforms into L-1-phosphatidylethanolamine through a phosphatidylserine decarboxylase. On the other hand, L-1-phosphatidylglycerol-phosphate gets transformed into an L-1-phosphatidyl-glycerol through a phosphatidylglycerophosphatase. These 2 products combine to produce a cardiolipin and an ethanolamine. The L-1 phosphatidyl-glycerol can also interact with cardiolipin synthase resulting in a glycerol and a cardiolipin.

## Proteins
1-acyl-sn-glycerol-3-phosphate acyltransferase (plsC, P26647); Cardiolipin synthase (clsA, P0A6H8); Glycerol-3-phosphate dehydrogenase [NAD(P)+] (gpsA, P0A6S7); Phosphatidylglycerophosphatase A (pgpA, P18200); Putative cardiolipin synthase ybhO (clsB, P0AA84); Acyl carrier protein (acpP, P0A6A8); Glycerol-3-phosphate acyltransferase (plsB, P0A7A7); CDP-diacylglycerol--glycerol-3-phosphate 3-phosphatidyltransferase (pgsA, P0ABF8); Phosphatidate cytidylyltransferase (cdsA, P0ABG1); Phosphatidylglycerophosphatase B (pgpB, P0A924)

## Metabolites
CDP-DG(16:0/16:0); CDP-DG(19:1(9Z)/18:1(9Z)); CL(16:0/16:0/16:0/16:0); Coenzyme A; Cytidine monophosphate; Cytidine triphosphate; DG(19:1(9Z)/18:1(9Z)/0:0); Dihydroxyacetone phosphate; Glycerol; Glycerol 3-phosphate; Hydrogen Ion; LPA(18:1(9Z)/0:0); NADP; NADPH; Octadecenoyl-CoA (N-C18:1CoA); PG(16:0/16:0); PGP(16:0/16:0); Phosphate; Pyrophosphate; Stearoyl-CoA; Water

## Reactions and transport
1. Dihydroxyacetone phosphate + Hydrogen Ion + NADPH => NADP + Glycerol 3-phosphate; catalysed by glycerol-3-phosphate dehydrogenase (aerobic) (gpsA); EC 1.1.1.94
2. Acyl carrier protein (acpP) + Glycerol 3-phosphate => Acyl carrier protein (acpP) + LPA(18:1(9Z)/0:0); catalysed by Glycerol-3-phosphate acyltransferase (plsB)
3. LPA(18:1(9Z)/0:0) + Stearoyl-CoA => Coenzyme A + DG(19:1(9Z)/18:1(9Z)/0:0); catalysed by 1-acyl-sn-glycerol-3-phosphate acyltransferase (plsC)
4. Cytidine triphosphate + Hydrogen Ion + DG(19:1(9Z)/18:1(9Z)/0:0) => CDP-DG(19:1(9Z)/18:1(9Z)) + Pyrophosphate; catalysed by Phosphatidate cytidylyltransferase (cdsA)
5. Acyl carrier protein (acpP) + LPA(18:1(9Z)/0:0) => Acyl carrier protein (acpP) + DG(19:1(9Z)/18:1(9Z)/0:0); catalysed by 1-acyl-sn-glycerol-3-phosphate acyltransferase (plsC)
6. Octadecenoyl-CoA (N-C18:1CoA) + Glycerol 3-phosphate => Coenzyme A + LPA(18:1(9Z)/0:0); catalysed by Glycerol-3-phosphate acyltransferase (plsB)
7. Glycerol 3-phosphate + 2 CDP-DG(16:0/16:0) => Cytidine monophosphate + 2 PGP(16:0/16:0) + Hydrogen Ion; catalysed by CDP-diacylglycerol--glycerol-3-phosphate 3-phosphatidyltransferase (pgsA)
8. Water + 2 PGP(16:0/16:0) => 2 PG(16:0/16:0) + Phosphate; catalysed by phosphatidylglycerophosphatase (pgpB, pgpA)
9. 2 PG(16:0/16:0) => Glycerol + CL(16:0/16:0/16:0/16:0); catalysed by cardiolipin synthase (clsB, clsA)

## Linked pathways
glycolysis and pyruvate dehydrogenase (SMP00807)

## References
PMID 26443744, PMID 8041620, PMID 9278503, PMID 16738553, PMID 10074094, PMID 6251087, PMID 6997313, PMID 1557036, PMID 2995358, PMID 2002065, PMID 9205837, PMID 3042771, PMID 7610040, PMID 3003065, PMID 8195097, PMID 9097040, PMID 2846511, PMID 8940025